1014.5 (emmamglass/ProbioticsAndWomensHealth): Benzoate degradation
Organism: Weeksella virosa
5 reactions and 7 genes.
The model file names no subsystems; reactions are grouped by the subsystem or pathway that their identifiers have in BiGG, VMH, KEGG or MetaCyc, so a group may be only a fragment of its pathway.
Gene identifiers with a prefix, such as wvi:Weevi_1183, appear to be sequence matches in KEGG and can belong to other species.

1. (S)-3-Hydroxybutanoyl-CoA:NADP+ oxidoreductase, EC 1.1.1.157
   NADPH + H+ + Acetoacetyl-CoA <-> (S)-3-Hydroxybutyryl-CoA + NADP  (cytosol)
   Genes: wvi:Weevi_1183 or mos:AXE82_04700

2. 3-hydroxypimeloyl-CoA:NAD+ oxidoreductase, EC 1.1.1.259
   3-Hydroxypimelyl-CoA + NAD <-> 3-Ketopimelyl-CoA + NADH + H+  (cytosol)
   Genes: wvi:Weevi_0400

3. dicarboxylate 3oxoacyl-coa thiolase (c7:0), EC 2.3.1.-
   CoA + 3-Ketopimelyl-CoA <-> Acetyl-CoA + Glutaryl-CoA  (cytosol)
   Genes: wvi:Weevi_0399

4. 4-Carboxymethylbut-3-en-4-olide enol-lactonohydrolase, EC 3.1.1.24
   3-oxoadipate-enol-lactone + H2O <-> 3-Oxoadipate + H+  (cytosol)
   Genes: pfe:PSF113_1480 or pre:PCA10_17250

5. 2-Hydroxy-4-oxobutane-1,2,4-tricarboxylate 2,3-hydro-lyase, EC 4.2.1.83
   4-Carboxy-4-hydroxy-2-oxoadipate <-> 4-Oxalomesaconate + H2O  (cytosol)
   Genes: mse:Msed_1056

Genes: wvi:Weevi_1183, mos:AXE82_04700, wvi:Weevi_0400, pfe:PSF113_1480, pre:PCA10_17250, wvi:Weevi_0399, mse:Msed_1056